Biosynthesis of nucleotide sugars - Buchnera aphidicola W106 (Myzus persicae)
KEGG pathway bapw01250
Organism: Buchnera aphidicola W106 (Myzus persicae) (Prokaryotes > Bacteria > Enterobacteria > Buchnera)
Genes are placed on KEGG's reference pathway by orthology. The organism may not use every step.
Class: Pathway map

[UDP-MurNAc biosynthesis, Fru-6P => UDP-MurNAc (module M00995, complete in this genome)]
Step 1: D-Fructose 6-phosphate => D-Glucosamine 6-phosphate. L-Glutamine + D-Fructose 6-phosphate <=> L-Glutamate + D-Glucosamine 6-phosphate (R00768, EC 2.6.1.16). Catalysed by glutamine---fructose-6-phosphate transaminase (isomerizing): glms (BUMPW106_CDS00560).
Step 2: D-Glucosamine 6-phosphate => alpha-D-Glucosamine 1-phosphate. alpha-D-Glucosamine 1-phosphate <=> D-Glucosamine 6-phosphate (R02060, EC 5.4.2.10). Catalysed by phosphoglucosamine mutase: mrsa (BUMPW106_CDS00216).
Step 3: alpha-D-Glucosamine 1-phosphate => N-Acetyl-alpha-D-glucosamine 1-phosphate. Acetyl-CoA + alpha-D-Glucosamine 1-phosphate <=> CoA + N-Acetyl-alpha-D-glucosamine 1-phosphate (R05332, EC 2.3.1.157). Catalysed by bifunctional UDP-N-acetylglucosamine pyrophosphorylase / glucosamine-1-phosphate N-acetyltransferase: glmu (BUMPW106_CDS00559).
Step 4: N-Acetyl-alpha-D-glucosamine 1-phosphate => UDP-N-acetyl-alpha-D-glucosamine. UTP + N-Acetyl-alpha-D-glucosamine 1-phosphate <=> Diphosphate + UDP-N-acetyl-alpha-D-glucosamine (R00416, EC 2.7.7.23). Catalysed by bifunctional UDP-N-acetylglucosamine pyrophosphorylase / glucosamine-1-phosphate N-acetyltransferase: glmu.
Step 5: UDP-N-acetyl-alpha-D-glucosamine => UDP-N-acetyl-3-(1-carboxyvinyl)-D-glucosamine. Phosphoenolpyruvate + UDP-N-acetyl-alpha-D-glucosamine <=> UDP-N-acetyl-3-(1-carboxyvinyl)-D-glucosamine + Orthophosphate (R00660, EC 2.5.1.7). Catalysed by UDP-N-acetylglucosamine 1-carboxyvinyltransferase: mura (BUMPW106_CDS00211).
Step 6: UDP-N-acetyl-3-(1-carboxyvinyl)-D-glucosamine => UDP-N-acetylmuramate. UDP-N-acetylmuramate + NAD+ <=> UDP-N-acetyl-3-(1-carboxyvinyl)-D-glucosamine + NADH + H+ (R03191, EC 1.3.1.98). Catalysed by UDP-N-acetylmuramate dehydrogenase: murb (BUMPW106_CDS00545). Alternatively: UDP-N-acetylmuramate + NADP+ <=> UDP-N-acetyl-3-(1-carboxyvinyl)-D-glucosamine + NADPH + H+ (R03192, EC 1.3.1.98). Catalysed by UDP-N-acetylmuramate dehydrogenase: murb.

[Further reactions]
* Sedoheptulose 7-phosphate <=> D-glycero-beta-D-manno-Heptose 7-phosphate (R05645, EC 5.3.1.28). Catalysed by D-sedoheptulose 7-phosphate isomerase: gmha (BUMPW106_CDS00346).
* Sedoheptulose 7-phosphate <=> D-glycero-alpha-D-manno-Heptose 7-phosphate (R09769, EC 5.3.1.28). Catalysed by D-sedoheptulose 7-phosphate isomerase: gmha.
* alpha-D-Glucose 6-phosphate <=> D-Fructose 6-phosphate (R13199, EC 5.3.1.9). Catalysed by glucose-6-phosphate isomerase: pgi (BUMPW106_CDS00032).

[Modules complete in this genome]
* UDP-GlcNAc biosynthesis, prokaryotes, Fru-6P => UDP-GlcNAc (M00909)
* UDP-MurNAc biosynthesis, Fru-6P => UDP-MurNAc (M00995)
